Lysine biosynthesis in Mycoplasmoides pneumoniae 54524
Subsystem of 1263757.3 (emmamglass/PATHGENN), a genome-scale metabolic model of Mycoplasmoides pneumoniae 54524. It holds 4 reactions and 1 gene.
The model file names no subsystems; reactions are grouped by the subsystem or pathway that their identifiers have in BiGG, VMH, KEGG or MetaCyc, so a group may be only a fragment of its pathway.
The model names genes by KEGG entries, such as thu:AC731_011185. These are probably homologs, not this organism's own genes.

1. UDP-N-acetylmuramoyl-L-alanyl-D-glutamyl-meso-2,6-diaminopimeloyl-D-alanyl-D-alanine synthetase (rxn13914_c), EC 6.3.2.10, 6.3.2.15
   Ala-Ala + UDP-N-acetylmuramoyl-L-alanyl-D-gamma-glutamyl-meso-2-6-diaminopimelate + ATP <-> UDP-N-acetylmuramoyl-L-alanyl-D-glutamyl-6-carboxy-L-lysyl-D-alanyl- D-alanine + ADP + Phosphate + H+  (cytosol)
   Genes: thu:AC731_011185

2. L-2-Aminoadipate:2-oxoglutarate aminotransferase (rxn01423_c), EC 2.6.1.39
   L-2-Aminoadipate + 2-Oxoglutarate <-> 2-Oxoadipate + L-Glutamate  (cytosol)

3. (1R,2S)-1-Hydroxybutane-1,2,4-Tricarboxylate:Nad+ Oxidoreductase (Decarboxylating) (rxn01419_c), EC 1.1.1.286, 1.1.1.87
   Homoisocitrate + NAD -> NADH + CO2 + 2-Oxoadipate  (cytosol)

4. Acetyl-Coa:2-Oxoglutarate C-Acetyltransferase (Thioester-Hydrolysing, Carboxymethyl Forming) (rxn00202_c), EC 2.3.3.14, 4.1.3.21
   H2O + Acetyl-CoA + 2-Oxoglutarate -> Homocitrate + CoA + H+  (cytosol)